Central Metabolism in an organism or community that the file does not name
Subsystem of SRR9221901.asm1 (Gibbons-Lab/2021_microbiome_course_data), a genome-scale metabolic model of an organism or community that the file does not name. It holds 6 reactions and 4 genes.
The model file names no subsystems; reactions are grouped by the subsystem or pathway that their identifiers have in BiGG, VMH, KEGG or MetaCyc, so a group may be only a fragment of its pathway.

- 3-Hydroxypropanal + H+ + Nicotinamide adenine dinucleotide - reduced ⇌ 1,3-Propanediol + Nicotinamide adenine dinucleotide in the cytosol. 1,3-propanediol dehydrogenase (EC 1.1.1.202), encoded by k141_150_81.
- Butanoyl-CoA ⇌ Isobutyryl-CoA in the cytosol. Isobutyryl-CoA mutase (EC 5.4.99.13), no gene assigned.
- Myo-Inositol + Nicotinamide adenine dinucleotide → 2-Inosose + H+ + Nicotinamide adenine dinucleotide - reduced in the cytosol. Inositol 2-dehydrogenase (EC 1.1.1.18), encoded by k141_59_27.
- Acetoacetate + Succinyl-CoA ⇌ Acetoacetyl-CoA + Succinate in the cytosol. 3-oxoacid CoA-transferase (Succinyl-CoA: acetoacetate) (EC 2.8.3.5), encoded by k141_70_297.
- ATP + Phosphate + Pyruvate → AMP + H+ + Phosphoenolpyruvate + Diphosphate in the cytosol. Pyruvate,phosphate dikinase. (EC 2.7.9.1), encoded by k141_1_74.
- Vinylacetyl-CoA ⇌ Crotonoyl-CoA in the cytosol. Vinylacetyl-CoA Delta-isomerase (EC 5.3.3.3), no gene assigned.

Genes: k141_150_81, k141_59_27, k141_70_297, k141_1_74